A KEGG organism pathway
Organism: Listeria monocytogenes FSL R2-561 (Prokaryotes > Bacteria > Bacilli > Listeria)
Projected from a reference pathway through KEGG orthologs, so not all of it need apply to this organism.

Reaction sequence 1:
1. D-Glucose 1-phosphate => dTDP-glucose. dTTP + D-Glucose 1-phosphate <=> Diphosphate + dTDP-glucose (R02328, EC 2.7.7.24). Catalysed by glucose-1-phosphate thymidylyltransferase: LMKG_01839.
2. dTDP-glucose => dTDP-4-oxo-6-deoxy-D-glucose. dTDP-glucose <=> dTDP-4-oxo-6-deoxy-D-glucose + H2O (R06513, EC 4.2.1.46). Catalysed by dTDP-glucose 4,6-dehydratase: LMKG_01837.
3. dTDP-4-oxo-6-deoxy-D-glucose <=> dTDP-4-dehydro-beta-L-rhamnose (R06514, EC 5.1.3.13). Catalysed by dTDP-4-dehydrorhamnose 3,5-epimerase: LMKG_01838.
4. dTDP-4-dehydro-beta-L-rhamnose => dTDP-L-rhamnose. dTDP-L-rhamnose + NADP+ <=> dTDP-4-dehydro-beta-L-rhamnose + NADPH + H+ (R02777, EC 1.1.1.133). Catalysed by dTDP-4-dehydrorhamnose reductase: LMKG_01836.

Further reactions:
  UDP-N-acetyl-alpha-D-glucosamine <=> UDP-N-acetyl-D-mannosamine (R00420, EC 5.1.3.14). Catalysed by UDP-N-acetylglucosamine 2-epimerase (non-hydrolysing): LMKG_02494.
  D-Glucose 1-phosphate <=> UDP-glucose. UTP + D-Glucose 1-phosphate <=> Diphosphate + UDP-glucose (R00289, EC 2.7.7.9). Catalysed by UTP--glucose-1-phosphate uridylyltransferase: LMKG_01842.
  N-Acetyl-alpha-D-glucosamine 1-phosphate => UDP-N-acetyl-alpha-D-glucosamine. UTP + N-Acetyl-alpha-D-glucosamine 1-phosphate <=> Diphosphate + UDP-N-acetyl-alpha-D-glucosamine (R00416, EC 2.7.7.23). Catalysed by bifunctional UDP-N-acetylglucosamine pyrophosphorylase / glucosamine-1-phosphate N-acetyltransferase: LMKG_02777.

Other genes on the map:
  LMKG_02561: UDP-glucose 4-epimerase [K01784; EC 5.1.3.2]
  LMKG_00207: mannose-6-phosphate isomerase [K01809; EC 5.3.1.8]
  LMKG_02430: phosphoglucomutase/phosphomannomutase [K01840; EC 5.4.2.8]

Name of this pathway: O-Antigen nucleotide sugar biosynthesis - Listeria monocytogenes FSL R2-561
KEGG pathway lmg00541
Class: Metabolism > Glycan biosynthesis and metabolism

Modules complete in this genome:
  dTDP-L-Rha biosynthesis, Glc-1P => dTDP-L-Rha (M00793)
